Organism: Saccharomyces cerevisiae S288C
Source: YMDB

## Reactions of these enzymes among the pathway's metabolites
1. PA(14:1(9Z)/14:1(11Z)) + Hydrogen Ion + Cytidine triphosphate => Pyrophosphate + CDP-DG(14:1(9Z)/14:1(11Z)); enzyme: Phosphatidate cytidylyltransferase (CDS1), Phosphatidate cytidylyltransferase, mitochondrial (TAM41)
2. CDP-DG(14:1(9Z)/14:1(11Z)) + Glycerol 3-phosphate => PGP(16:0/16:0) + Hydrogen Ion + Cytidine monophosphate; enzyme: CDP-diacylglycerol--glycerol-3-phosphate 3-phosphatidyltransferase (PGS1)
3. PGP(16:0/16:0) + water => phosphate + PG(16:0/16:0); enzyme: Phosphatidylglycerophosphatase GEP4, mitochondrial (GEP4)
4. PG(16:0/16:0) + CDP-DG(15:1(9Z)/23:1(9Z)) => Cytidine monophosphate + Hydrogen Ion + CL(14:1(9Z)/14:1(11Z)/15:1(9Z)/23:1(9Z)); enzyme: Cardiolipin synthase (CRD1)
5. CL(14:1(9Z)/14:1(11Z)/15:1(9Z)/23:1(9Z)) => 1-MLCL(0:0/16:0/16:0/16:0); enzyme: Cld1p (N1P9W4)
6. 2-MLCL(16:0/16:0/16:0/0:0) => CL(14:1(9Z)/14:1(11Z)/15:1(9Z)/23:1(9Z)); enzyme: Taz1p (N1NWI7)

## Proteins
Probable 1-acyl-sn-glycerol-3-phosphate acyltransferase (SLC1, YDL052C, P33333); Glycerol-3-phosphate O-acyltransferase 1 (GPT1, YBL011W, P32784); Glycerol-3-phosphate O-acyltransferase 2 (GPT2, YKR067W, P36148); Lysophospholipid acyltransferase (ALE1, YOR175C, Q08548); CDP-diacylglycerol--glycerol-3-phosphate 3-phosphatidyltransferase (PGS1, YCL004W, P25578); Phosphatidate cytidylyltransferase (CDS1, YBR029C, P38221); Cardiolipin synthase (CRD1, YDL142C, Q07560); Lipase 5 (TGL5, YOR081C, Q12043); Lipase 4 (TGL4, YKR089C, P36165); Phosphatidylglycerophosphatase GEP4, mitochondrial (GEP4, YHR100C, P38812); Taz1p (N1NWI7); Cld1p (N1P9W4); Mitochondrial distribution and morphology protein 35 (MDM35, YKL053C-A, O60200); Mitochondrial distribution and morphology protein 10 (MDM10, YAL010C, P18409); Maintenance of mitochondrial morphology protein 1 (MMM1, YLL006W, P41800); Mitochondrial distribution and morphology protein 34 (MDM34, YGL219C, P53083); Phosphatidate cytidylyltransferase, mitochondrial (TAM41, YGR046W, P53230); Protein UPS1, mitochondrial (UPS1, YLR193C, Q05776); Lysophosphatidic acid:oleoyl-CoA acyltransferase 1 (LOA1, YPR139C, Q06508); Mitochondrial distribution and morphology protein 12 (MDM12, YOL009C, Q92328)

## Metabolites
Coenzyme A; Glycerol 3-phosphate; Pyrophosphate; LPA(16:0/0:0); Cytidine triphosphate; Palmityl-CoA; Dihydroxyacetone phosphate; Cytidine monophosphate; NADPH; NADP; hexadec-2-enoyl-CoA; palmitoyl-CoA; hydron; water; phosphate; PA(16:0/16:1(9Z)); CL(14:1(9Z)/14:1(11Z)/15:1(9Z)/23:1(9Z)); 1-MLCL(0:0/16:0/16:0/16:0); 2-MLCL(16:0/16:0/16:0/0:0); CDP-DG(14:1(9Z)/14:1(11Z)); CDP-DG(15:1(9Z)/23:1(9Z)); PA(14:1(9Z)/14:1(11Z)); PGP(16:0/16:0); PG(16:0/16:0); Glycerone phosphate

Pathway: Cardiolipin Biosynthesis CL(14:1(9Z)/14:1(11Z)/15:1(9Z)/23:1(9Z)) (PW010400)